One subsystem of KBase model GCF_000960975.1, a genome-scale metabolic model of Martelella endophytica: 3 reactions and 4 genes.
The model file names no subsystems; reactions are grouped by the subsystem or pathway that their identifiers have in BiGG, VMH, KEGG or MetaCyc, so a group may be only a fragment of its pathway.

1. Na+/Proline-L symporter
   L-Proline [extracellular space] + Na+ [extracellular space] <=> L-Proline [cytosol] + Na+ [cytosol]
   Genes: TM49_RS05585

2. calcium transport in/out via proton antiporter, EC 2.A.19.-.-
   Ca2+ [cytosol] + H+ [extracellular space] <=> Ca2+ [extracellular space] + H+ [cytosol]
   Genes: TM49_RS03555 and TM49_RS10505

3. phosphate transport in/out via three Na+ symporter, EC 2.A.58.-.-
   Phosphate [extracellular space] + 3 Na+ [extracellular space] <=> Phosphate [cytosol] + 3 Na+ [cytosol]
   Genes: TM49_RS06465

Subsystem: Transport, extracellular